One subsystem of 76123.5 (emmamglass/Bacterial_Pathogens_GENRE_Database), a genome-scale metabolic model of Hoylesella enoeca: 45 reactions and 22 genes.
The model file names no subsystems; reactions are grouped by the subsystem or pathway that their identifiers have in BiGG, VMH, KEGG or MetaCyc, so a group may be only a fragment of its pathway.
Gene identifiers with a prefix, such as pih:UB51_18945, appear to be sequence matches in KEGG and can belong to other species.

1. Acyl-Coenzyme A Ligase, EC 6.2.1.3
   Palmitate + ATP + CoA -> Palmitoyl-CoA + PPi + AMP + H+  (cytosol)
   Genes: pih:UB51_18945 or peo:AS203_12100 or ipo:Ilyop_2170 or peo:AS203_04735 or peo:AS203_04740 or bgm:CAL15_20670 or anb:ANA_C13054

2. [Acyl-Carrier-Protein] Acetyltransferase
   CoA + H+ + hexadecanoyl-acp <-> Palmitoyl-CoA + ACP  (cytosol)

3. 3-oxo-hexanoyl-[acyl-carrier protein] synthase, EC 2.3.1.179, 2.3.1.180, 2.3.1.41
   Butyryl-ACP + Malonyl-acyl-carrierprotein- <-> CO2 + 3-Oxohexanoyl-[acp] + ACP  (cytosol)
   Genes: peo:AS203_11560 or peo:AS203_11605 or aok:A3BBH6_12050 or pje:CRM71_11840 or peo:AS203_10240

4. 3-Hydroxyhexanoyl-[Acyl-Carrier Protein] Reductase, EC 1.1.1.100, 2.3.1.85, 2.3.1.86
   D-3-Hydroxyhexanoyl-[acp] + NADP <-> 3-Oxohexanoyl-[acp] + NADPH  (cytosol)
   Genes: dwd:DSCW_59060 or peo:AS203_11610 or peo:AS203_01560 or peo:AS203_09605

5. 3-oxoacyl-[acyl-carrier-protein] synthase, EC 2.3.1.179, 2.3.1.180, 2.3.1.41
   Myristoyl-ACP + Malonyl-acyl-carrierprotein- <-> CO2 + 3-oxohexadecanoyl-acp + ACP  (cytosol)
   Genes: peo:AS203_11560 or peo:AS203_11605 or aok:A3BBH6_12050 or pje:CRM71_11840 or peo:AS203_10240

6. (3R)-3-Hydroxypalmitoyl-[acyl-carrier-protein]:NADP+ oxidoreductase, EC 1.1.1.100, 2.3.1.85, 2.3.1.86
   R-3-hydroxypalmitoyl-acyl-carrierprotein- + NADP + 2 H+ <-> 3-oxohexadecanoyl-acp + NADPH  (cytosol)
   Genes: dwd:DSCW_59060 or peo:AS203_11610 or peo:AS203_01560 or peo:AS203_09605

7. 3-oxo-decanoyl-[acyl-carrier protein] synthase, EC 2.3.1.179, 2.3.1.180, 2.3.1.41
   Octanoyl-ACP + Malonyl-acyl-carrierprotein- <-> CO2 + 3-oxodecanoyl-acp + ACP  (cytosol)
   Genes: peo:AS203_11560 or peo:AS203_11605 or aok:A3BBH6_12050 or pje:CRM71_11840 or peo:AS203_10240

8. (3R)-3-Hydroxydecanoyl-[acyl-carrier-protein]:NADP+ oxidoreductase, EC 1.1.1.100, 2.3.1.85, 2.3.1.86
   (R)-3-Hydroxydecanoyl-[acyl-carrier protein] + NADP <-> 3-oxodecanoyl-acp + NADPH + H+  (cytosol)
   Genes: dwd:DSCW_59060 or peo:AS203_11610 or peo:AS203_01560 or peo:AS203_09605

9. Beta-Ketoacyl-Acp Synthetase, EC 2.3.1.179, 2.3.1.180, 2.3.1.41
   Dodecanoyl-ACP + Malonyl-acyl-carrierprotein- <-> CO2 + 3-oxotetradecanoyl-acp + ACP  (cytosol)
   Genes: peo:AS203_11560 or peo:AS203_11605 or aok:A3BBH6_12050 or pje:CRM71_11840 or peo:AS203_10240

10. 3-Oxo-Meristoyl-[Acyl-Carrier Protein] Reductase, EC 1.1.1.100, 2.3.1.85, 2.3.1.86
   HMA + NADP <-> 3-oxotetradecanoyl-acp + NADPH  (cytosol)
   Genes: dwd:DSCW_59060 or peo:AS203_11610 or peo:AS203_01560 or peo:AS203_09605

11. 3-oxo-octanoyl-[acyl-carrier protein] synthase, EC 2.3.1.179, 2.3.1.180, 2.3.1.41
   Hexanoyl-ACP + H+ + Malonyl-acyl-carrierprotein- <-> CO2 + 3-oxooctanoyl-acp + ACP  (cytosol)
   Genes: peo:AS203_11560 or peo:AS203_11605 or aok:A3BBH6_12050 or pje:CRM71_11840 or peo:AS203_10240

12. (3R)-3-Hydroxyoctanoyl-[acyl-carrier-protein]:NADP+ oxidoreductase, EC 1.1.1.100, 2.3.1.85, 2.3.1.86
   (R)-3-Hydroxyoctanoyl-[acyl-carrier protein] + NADP <-> 3-oxooctanoyl-acp + NADPH + H+  (cytosol)
   Genes: dwd:DSCW_59060 or peo:AS203_11610 or peo:AS203_01560 or peo:AS203_09605

13. Acetoacetyl-[Acyl-Carrier Protein] Synthase, EC 2.3.1.179, 2.3.1.180, 2.3.1.41
   Acetyl-ACP + Malonyl-acyl-carrierprotein- <-> CO2 + Acetoacetyl-ACP + ACP  (cytosol)
   Genes: peo:AS203_11560 or peo:AS203_11605 or aok:A3BBH6_12050 or pje:CRM71_11840 or peo:AS203_10240

14. (3R)-3-Hydroxybutanoyl-[acyl-carrier protein]:NADP+ oxidoreductase, EC 1.1.1.100, 2.3.1.85, 2.3.1.86
   (R)-3-Hydroxybutanoyl-[acyl-carrier protein] + NADP <-> Acetoacetyl-ACP + NADPH  (cytosol)
   Genes: dwd:DSCW_59060 or peo:AS203_11610 or peo:AS203_01560 or peo:AS203_09605

15. 3-oxo-dodecanoyl-[acyl-carrier protein] synthase, EC 2.3.1.179, 2.3.1.180, 2.3.1.41
   Decanoyl-ACP + Malonyl-acyl-carrierprotein- <-> CO2 + 3-oxododecanoyl-acp + ACP  (cytosol)
   Genes: peo:AS203_11560 or peo:AS203_11605 or aok:A3BBH6_12050 or pje:CRM71_11840 or peo:AS203_10240

16. 3-Oxo-Dodecanoyl-[Acyl-Carrier Protein] Reductase, EC 1.1.1.100, 2.3.1.85, 2.3.1.86
   D-3-Hydroxydodecanoyl-[acp] + NADP <-> 3-oxododecanoyl-acp + NADPH  (cytosol)
   Genes: dwd:DSCW_59060 or peo:AS203_11610 or peo:AS203_01560 or peo:AS203_09605

17. 3-Oxoacyl-[Acyl-Carrier-Protein] Synthase Homolog, EC 2.3.1.-, 2.3.1.179, 2.3.1.41
   hexadecanoyl-acp + H+ + Malonyl-acyl-carrierprotein- <-> CO2 + ACP + 3-Oxostearoyl-[acp]  (cytosol)
   Genes: peo:AS203_11560 or peo:AS203_11605 or aok:A3BBH6_12050 or pje:CRM71_11840 or peo:AS203_10240

18. Fatty-Acyl-Acp Hydrolase (N-C8:0), EC 3.1.2.-, 3.1.2.14
   H2O + Octanoyl-ACP <-> octanoate + H+ + ACP  (cytosol)
   Genes: peo:AS203_09570

19. Fatty-Acyl-Acp Hydrolase (N-C10:0), EC 3.1.2.-, 3.1.2.14
   H2O + Decanoyl-ACP <-> Decanoate + H+ + ACP  (cytosol)
   Genes: peo:AS203_09570

20. 3.1.2.21-RXN, EC 3.1.2.14
   H2O + Dodecanoyl-ACP <-> ddca + H+ + ACP  (cytosol)
   Genes: peo:AS203_09570

21. FabD, EC 2.3.1.39, 2.3.1.85, 2.3.1.86
   Malonyl-CoA + H+ + ACP <-> CoA + Malonyl-acyl-carrierprotein-  (cytosol)
   Genes: peo:AS203_08760

22. 3-oxoacyl-[acyl-carrier-protein] reductase, EC 1.1.1.100
   3-Oxostearoyl-[acp] + NADPH + H+ <-> 3-Hydroxystearoyl-[acp] + NADP  (cytosol)
   Genes: dwd:DSCW_59060 or peo:AS203_11610 or peo:AS203_01560 or peo:AS203_09605

23. 3-Hydroxyacyl-Thioester Dehydratase, EC 4.2.1.-
   3-Hydroxystearoyl-[acp] <-> (2E)-Octadecenoyl-[acp] + H2O  (cytosol)
   Genes: marb:CJ263_06065 or peo:AS203_11540

24. Trans-Octadec-2-Enoyl-[Acyl-Carrier-Protein] Reductase, EC 1.3.1.-, 1.3.1.9
   Stearoyl-[acyl-carrier protein] + NAD <-> NADH + H+ + (2E)-Octadecenoyl-[acp]  (cytosol)
   Genes: peo:AS203_11290

25. Fatty-Acid Synthase, EC 2.3.1.85, 2.3.1.86, 4.2.1.58
   (R)-3-Hydroxyoctanoyl-[acyl-carrier protein] <-> (2E)-Octenoyl-[acp] + H2O  (cytosol)
   Genes: marb:CJ263_06065 or peo:AS203_05210 or peo:AS203_11540

26. Enoyl-[Acyl-Carrier-Protein] Reductase (Nadph) (N-C8:0), EC 1.3.1.10, 1.3.1.39, 2.3.1.85
   NADPH + H+ + (2E)-Octenoyl-[acp] <-> NADP + Octanoyl-ACP  (cytosol)
   Genes: peo:AS203_11290

27. Trans Oct-2-Enoyl-[Acp] Reductase, EC 1.3.1.9, 2.3.1.86
   NAD + Octanoyl-ACP <-> NADH + H+ + (2E)-Octenoyl-[acp]  (cytosol)
   Genes: peo:AS203_11290

28. Fatty-Acid Synthase, EC 2.3.1.85, 2.3.1.86, 4.2.1.58
   D-3-Hydroxyhexanoyl-[acp] <-> (2E)-Hexenoyl-[acp] + H2O  (cytosol)
   Genes: marb:CJ263_06065 or peo:AS203_05210 or peo:AS203_11540

29. Enoyl-[Acyl-Carrier-Protein] Reductase (Nadph) (N-C6:0), EC 1.3.1.10, 1.3.1.39, 2.3.1.85
   NADPH + H+ + (2E)-Hexenoyl-[acp] <-> NADP + Hexanoyl-ACP  (cytosol)
   Genes: peo:AS203_11290

30. Trans Hex-2-Enoyl-[Acp]-Reductase, EC 1.3.1.9, 2.3.1.86
   NAD + Hexanoyl-ACP <-> NADH + H+ + (2E)-Hexenoyl-[acp]  (cytosol)
   Genes: peo:AS203_11290

31. Fatty-Acid Synthase, EC 2.3.1.85, 2.3.1.86, 4.2.1.58
   (R)-3-Hydroxydecanoyl-[acyl-carrier protein] <-> (2E)-Decenoyl-[acp] + H2O + H+  (cytosol)
   Genes: marb:CJ263_06065 or peo:AS203_05210 or peo:AS203_11540

32. 2enoyl-acp reductase (c10:0), EC 1.3.1.9, 2.3.1.86
   NAD + Decanoyl-ACP <-> NADH + 2 H+ + (2E)-Decenoyl-[acp]  (cytosol)
   Genes: peo:AS203_11290

33. Enoyl-[Acyl-Carrier-Protein] Reductase (Nadph) (N-C10:0), EC 1.3.1.10, 2.3.1.85
   NADPH + 2 H+ + (2E)-Decenoyl-[acp] <-> NADP + Decanoyl-ACP  (cytosol)
   Genes: peo:AS203_11290

34. Crotonoyl-[Acyl-Carrier-Protein] Hydratase, EC 4.2.1.58
   (R)-3-Hydroxybutanoyl-[acyl-carrier protein] <-> But-2-enoyl-[acyl-carrier protein] + H2O  (cytosol)
   Genes: marb:CJ263_06065 or peo:AS203_05210 or peo:AS203_11540

35. 2enoyl-acp reductase (c4:0), EC 1.3.1.9, 2.3.1.86
   NAD + Butyryl-ACP <-> NADH + 2 H+ + But-2-enoyl-[acyl-carrier protein]  (cytosol)
   Genes: peo:AS203_11290

36. Enoyl-[Acyl-Carrier-Protein] Reductase (Nadph) (N-C4:0), EC 1.3.1.10
   NADPH + 2 H+ + But-2-enoyl-[acyl-carrier protein] <-> NADP + Butyryl-ACP  (cytosol)
   Genes: peo:AS203_11290

37. Fatty-Acid Synthase, EC 2.3.1.85, 2.3.1.86, 4.2.1.58
   D-3-Hydroxydodecanoyl-[acp] <-> (2E)-Dodecenoyl-[acp] + H2O  (cytosol)
   Genes: marb:CJ263_06065 or peo:AS203_05210 or peo:AS203_11540

38. Trans Dodec-2-Enoyl-[Acp] Reductase, EC 1.3.1.9, 2.3.1.86
   NAD + Dodecanoyl-ACP <-> NADH + 2 H+ + (2E)-Dodecenoyl-[acp]  (cytosol)
   Genes: peo:AS203_11290

39. Enoyl-[Acyl-Carrier-Protein] Reductase (Nadph) (N-C12:0), EC 1.3.1.10, 1.3.1.39, 2.3.1.85
   NADPH + 2 H+ + (2E)-Dodecenoyl-[acp] <-> NADP + Dodecanoyl-ACP  (cytosol)
   Genes: peo:AS203_11290

40. Fatty-Acid Synthase, EC 2.3.1.85, 2.3.1.86, 4.2.1.59
   HMA <-> (2E)-Tetradecenoyl-[acp] + H2O  (cytosol)
   Genes: marb:CJ263_06065 or peo:AS203_05210 or peo:AS203_11540

41. C-acyltransferase(decarboxylating, oxoacyl- and enoyl-reducing), EC 1.3.1.9, 2.3.1.86
   NAD + Myristoyl-ACP <-> NADH + 2 H+ + (2E)-Tetradecenoyl-[acp]  (cytosol)
   Genes: peo:AS203_11290

42. C-acyltransferase(decarboxylating, oxoacyl- and enoyl-reducing and, EC 1.3.1.10, 2.3.1.85
   NADP + Myristoyl-ACP <-> NADPH + 2 H+ + (2E)-Tetradecenoyl-[acp]  (cytosol)
   Genes: peo:AS203_11290

43. Fatty-Acid Synthase, EC 2.3.1.85, 2.3.1.86, 4.2.1.61
   2 H+ + R-3-hydroxypalmitoyl-acyl-carrierprotein- <-> (2E)-Hexadecenoyl-[acp] + H2O  (cytosol)
   Genes: marb:CJ263_06065 or peo:AS203_05210 or peo:AS203_11540

44. Hexadecanoyl-[Acyl-Carrier Protein:Malonyl-Coa, EC 1.3.1.10, 2.3.1.85
   NADPH + H+ + (2E)-Hexadecenoyl-[acp] <-> NADP + hexadecanoyl-acp  (cytosol)
   Genes: peo:AS203_11290

45. 2enoyl-acp reductase (c16:0), EC 1.3.1.9, 2.3.1.86
   NAD + hexadecanoyl-acp <-> NADH + H+ + (2E)-Hexadecenoyl-[acp]  (cytosol)
   Genes: peo:AS203_11290

Subsystem: Fatty acid biosynthesis